Cholesterol metabolism in Pseudomonas aeruginosa E2
Subsystem of AGORA2 Pseudomonas aeruginosa E2, a genome-scale metabolic model of Pseudomonas aeruginosa E2, version 2.01. It holds 4 reactions and 4 genes.
Reactions are grouped by the subsystem they have in other AGORA2 strains.

1. Dimethylallyltranstransferase (DMATT), EC 2.5.1.1
   Dimethylallyl diphosphate + Isopentenyl diphosphate → Geranyl diphosphate + Diphosphate  (cytoplasm)
   Genes: unknown genes and P998_RS07785 and unknown gene

2. Geranyltranstransferase (GRTT), EC 2.5.1.10
   Geranyl diphosphate + Isopentenyl diphosphate → Farnesyl diphosphate + Diphosphate  (cytoplasm)
   Genes: unknown genes and P998_RS07785 and unknown gene) or P998_RS07785

3. Farnesyltranstransferase (Trans, Trans, Cis-Geranylgeranyl Diphosphate-Generating) (FT), EC 2.5.1.-
   Farnesyl diphosphate + Isopentenyl diphosphate → Diphosphate + trans,trans,cis-Geranylgeranyl diphosphate  (cytoplasm)
   Genes: P998_RS09770

4. (S)-2,3-epoxysqualene synthase (SSQEPXS), EC 5.4.99.7
   lanosterol → (S)-2,3-epoxysqualene  (cytoplasm)
   Genes: P998_RS15620 or WP_003120080.1